acAMD-2_SEED_model (celawson87/reverseEcology): Synthesis and degradation of ketone bodies
Organism: an organism or community that the file does not name
3 reactions and 4 genes.
The model file names no subsystems; reactions are grouped by the subsystem or pathway that their identifiers have in BiGG, VMH, KEGG or MetaCyc, so a group may be only a fragment of its pathway.

1. (S)-3-Hydroxy-3-methylglutaryl-CoA acetoacetate-lyase (rxn00991_c0), EC 4.1.3.4
   HMG-CoA <-> Acetoacetate + Acetyl-CoA  (cytosol_0)
   Genes: kb|g.261678.CDS.737

2. Succinyl-CoA:3-oxo-acid CoA-transferase (rxn00290_c0), EC 2.8.3.5
   Succinyl-CoA + Acetoacetate <-> Succinate + Acetoacetyl-CoA  (cytosol_0)
   Genes: kb|g.261678.CDS.877 or kb|g.261678.CDS.876

3. 3 Hydroxybutanoate NAD oxidoreductase (rxn00992_c0), EC 1.1.1.30
   NAD + (R)-3-Hydroxybutanoate <-> H+ + NADH + Acetoacetate  (cytosol_0)
   Genes: kb|g.261678.CDS.588

Genes: kb|g.261678.CDS.877, kb|g.261678.CDS.876, kb|g.261678.CDS.737, kb|g.261678.CDS.588